Taurine and hypotaurine metabolism in Thermoanaerobacter wiegelii Rt8.B1
Subsystem of Path2Models BMID000000141613, a genome-scale metabolic model of Thermoanaerobacter wiegelii Rt8.B1. It holds 4 reactions and 9 genes.
The model assigns no subsystems; reactions are grouped by the KEGG pathway of their KEGG reaction, so a group may be only a fragment of its pathway. Arrows are two-way because the pipeline did not curate directions.

1. L-Alanine:NAD+ oxidoreductase (deaminating), EC 1.4.1.1
   H2O + L-alanine zwitterion + NAD(+) <=> H(+) + NADH(2-) + NH4(+) + pyruvate  (intracellular)
   Genes: Thewi_0167 or Thewi_0731
   KEGG R00396

2. L-glutamate:NAD+ oxidoreductase (deaminating), EC 1.4.1.2, 1.4.1.3, 1.4.1.4
   H2O + NAD(+) + L-glutamate <=> H(+) + NADH(2-) + NH4(+) + 2-oxoglutarate  (intracellular)
   Genes: Thewi_1299 or Thewi_0645 or Thewi_1323 or Thewi_1978 or Thewi_2520
   KEGG R00243

3. acetyl-CoA:phosphate acetyltransferase, EC 2.3.1.8
   CoA + acetyl phosphate(2-) <=> acetyl-CoA(4-) + phosphate  (intracellular)
   Genes: Thewi_1436
   KEGG R00230

4. ATP:acetate phosphotransferase, EC 2.7.2.1, 2.7.2.15
   acetyl phosphate(2-) + ADP <=> acetate + ATP  (intracellular)
   Genes: Thewi_1435
   KEGG R00315

Genes: Thewi_0167, Thewi_0731, Thewi_1299, Thewi_0645, Thewi_1323, Thewi_1978, Thewi_2520, Thewi_1436, Thewi_1435